553190.4 (emmamglass/bacterialvaginosis_interactions): Terpenoid backbone biosynthesis
Organism: Gardnerella vaginalis 409-05
9 reactions and 6 genes.
The model file names no subsystems; reactions are grouped by the subsystem or pathway that their identifiers have in BiGG, VMH, KEGG or MetaCyc, so a group may be only a fragment of its pathway.
Identifiers like gva:HMPREF0424_0313 are KEGG genes, often of other species, which seem to stand in for this genome's matching genes.

reaction | equation | compartment | EC | gene rule | PMID
rxn00829_c: Atp:(R)-5-Diphosphomevalonate Carboxy-Lyase (Adding Atp; Isopentenyl-Diphosphate-Forming) | 5-diphosphomevalonate + ATP → Isopentenyldiphosphate + ADP + Phosphate + CO2 | cytosol | 4.1.1.33 | gva:HMPREF0424_0313 | -
rxn38104_c: (2E,6E)-farnesyl diphosphate synthase | Isopentenyldiphosphate + Geranyldiphosphate → PPi + Farnesyldiphosphate + H+ | cytosol | 2.5.1.10 | gva:HMPREF0424_0690 | -
rxn38099_c: Trans,Trans-Farnesyl-Diphosphate:Isopentenyl-Diphosphate Farnesyltranstransferase | Isopentenyldiphosphate + Farnesyldiphosphate → Geranylgeranyl diphosphate + PPi + H+ | cytosol | 2.5.1.29 | gva:HMPREF0424_0690 | -
rxn38135_c: (2E,6E)-farnesyl diphosphate synthetase | DMAPP + Isopentenyldiphosphate → PPi + H+ + Geranyldiphosphate | cytosol | 2.5.1.1 | gva:HMPREF0424_0690 | -
rxn19936_c: Isopentenylpyrophosphate Isomerase | Isopentenyldiphosphate ⇌ DMAPP | cytosol | 5.3.3.2 | gva:HMPREF0424_0314 | -
rxn32376_c: Di-Trans,Poly-Cis-Decaprenyl-Diphosphate:Isopentenyl-Diphosphate | trans,trans,cis-Geranylgeranyl diphosphate + 7 Isopentenyldiphosphate → Bactoprenyl diphosphate + 7 PPi + 7 H+ | cytosol | 2.5.1.31 | gva:HMPREF0424_0451 | -
rxn26481_c: (E)-4-hydroxy-3-methylbut-2-en-1-yl diphosphate reductase | 1-Hydroxy-2-methyl-2-butenyl 4-diphosphate + NADH + H+ → H2O + NAD + DMAPP | cytosol | 1.17.1.2 | tfr:BR63_04245 | -
rxn19956_c: (E)-4-hydroxy-3-methylbut-2-en-1-yl diphosphate reductase | NADPH + H+ + 1-Hydroxy-2-methyl-2-butenyl 4-diphosphate → H2O + NADP + Isopentenyldiphosphate | cytosol | 1.17.1.2 | tfr:BR63_04245 | -
rxn37685_c: Hydroxymethylglutaryl-Coa Reductase | Mevalonic acid + 2 NAD + CoA ⇌ 2 NADH + 2 H+ + HMG-CoA | cytosol | 1.1.1.88 | gva:HMPREF0424_0360 | -